Organism: Bos taurus
Category: Metabolic

Summary
A triglyceride (TG, triacylglycerol, TAG, or triacylglyceride) is an ester derived from glycerol and three fatty acids. Triglycerides are the main constituents of body fat in humans and other animals, as well as vegetable fat. They are also present in the blood to enable the bidirectional transference of adipose fat and blood glucose from the liver, and are a major component of human skin oils (Wikipedia). De novo biosynthesis of triglycerides is also known as the phosphatidic acid pathway, and it is mainly associated with the liver and adipose tissue. All membrane-localized enzymes are coloured dark green in the image. First, dihydroxyacetone phosphate (or glycerone phosphate) from glycolysis is used by the cytosolic enzyme glycerol-3-phosphate dehydrogenase [NAD(+)] to synthesize sn-glycerol 3-phosphate. Second, the mitochondrial outer membrane enzyme glycerol-3-phosphate acyltransferase esterifies an acyl-group to the sn-1 position of sn-glycerol 3-phosphate to form 1-acyl-sn-glycerol 3-phosphate (lysophosphatidic acid or LPA). The next three steps are localized to the endoplasmic reticulum membrane. The enzyme 1-acyl-sn-glycerol-3-phosphate acyltransferase converts LPA into phosphatidic acid (1,2-diacyl-sn-glycerol 3-phosphate) by esterifying an acyl-group to the sn-2 position of the glycerol backbone. Next, magnesium-dependent phosphatidate phosphatase catalyzes the conversion of phosphatidic acid into diacylglycerol. Last, the enzyme diacylglycerol O-acyltransferase synthesizes triacylglycerol from diacylglycerol and a fatty acyl-CoA.

Proteins
Glycerol-3-phosphate dehydrogenase [NAD(+)], cytoplasmic (GPD1, Q5EA88); Dihydroxyacetone phosphate acyltransferase (GNPAT, A4IF87); Lipin 1 (LPIN1, E1BPE8); Diacylglycerol O-acyltransferase 1 (DGAT1, Q8MK44); 1-acyl-sn-glycerol-3-phosphate acyltransferase alpha (AGPAT1, Q95JH2)

Metabolites
Anteisoheneicosanoyl-CoA; Coenzyme A; DG(a-21:0/15:0/0:0); Dihydroxyacetone phosphate; Glycerol 3-phosphate; Hydrogen Ion; Isotetracosanoyl-CoA; LPA(a-21:0/0:0); NAD; NADH; PA(a-21:0/15:0); Pentadecanoyl-CoA; Phosphate; TG(a-21:0/15:0/i-24:0); Water

Steps
1. NADH + Dihydroxyacetone phosphate + Hydrogen Ion => NAD + Glycerol 3-phosphate; catalyst: Glycerol-3-phosphate dehydrogenase [NAD(+)], cytoplasmic (GPD1)
2. Anteisoheneicosanoyl-CoA + Glycerol 3-phosphate => Coenzyme A + LPA(a-21:0/0:0); catalyst: Dihydroxyacetone phosphate acyltransferase (GNPAT)
3. Transport: LPA(a-21:0/0:0) [Mitochondrial Outer Membrane] => LPA(a-21:0/0:0) [Endoplasmic Reticulum Membrane]
4. Pentadecanoyl-CoA + LPA(a-21:0/0:0) => Coenzyme A + PA(a-21:0/15:0); catalyst: 1-acyl-sn-glycerol-3-phosphate acyltransferase alpha (AGPAT1)
5. Water + PA(a-21:0/15:0) => DG(a-21:0/15:0/0:0) + Phosphate; catalyst: Lipin 1 (LPIN1)
6. Isotetracosanoyl-CoA + DG(a-21:0/15:0/0:0) => Coenzyme A + TG(a-21:0/15:0/i-24:0); catalyst: Diacylglycerol O-acyltransferase 1 (DGAT1)

Linked pathways
Glycolysis via Dihydroxyacetone phosphate

Pathway: De Novo Triacylglycerol Biosynthesis TG(a-21:0/15:0/i-24:0) (SMP0110452, PW111495)